Path2Models BMID000000142088: Fatty acid biosynthesis
Organism: Chlamydia trachomatis L2b/LST
43 reactions and 11 genes.
The model assigns no subsystems; reactions are grouped by the KEGG pathway of their KEGG reaction, so a group may be only a fragment of its pathway. Arrows are two-way because the pipeline did not curate directions.

1. R07765 (MNXR1839_i), EC 1.3.1.93
   H(+) + NADH(2-) + (2E)-Octadecenoyl-[acp] <-> Octadecanoyl-[acyl-carrier protein] + NAD(+)  (intracellular)
   Genes: L2BLST_00105

2. Hexadecanoyl-[acyl-carrier protein]:malonyl-CoA C-acyltransferase(decarboxylating, oxoacyl- and enoyl-reducing) (MNXR1835_i), EC 1.3.1.9, 2.3.1.86
   H(+) + NADH(2-) + trans-Hexadec-2-enoyl-[acp] <-> NAD(+) + palmitoyl-[acyl-carrier protein]  (intracellular)
   Genes: L2BLST_00105

3. R07762 (MNXR36453_i), EC 2.3.1.179, 2.3.1.199, 2.3.1.41
   CO(2) + 3-Oxostearoyl-[acp] + holo-[acyl-carrier protein] <-> carboxyacetyl-[acyl-carrier protein] + palmitoyl-[acyl-carrier protein]  (intracellular)
   Genes: L2BLST_00818

4. Hexadecanoyl-[acyl-carrier protein:malonyl-CoA C-acyltransferase(decarboxylating, oxoacyl- and enoyl-reducing and thioester-hydrolysing) (MNXR1836_i), EC 1.3.1.10, 2.3.1.85
   H(+) + trans-Hexadec-2-enoyl-[acp] + NADPH <-> NADP(+) + palmitoyl-[acyl-carrier protein]  (intracellular)
   Genes: L2BLST_00105

5. R07763 (MNXR192_i), EC 1.1.1.100
   H(+) + 3-Oxostearoyl-[acp] + NADPH <-> 3-Hydroxyoctadecanoyl-[acp] + NADP(+)  (intracellular)
   Genes: L2BLST_00242

6. R07764 (MNXR148_i), EC 4.2.1.134
   H2O + (2E)-Octadecenoyl-[acp] <-> 3-Hydroxyoctadecanoyl-[acp]  (intracellular)
   Genes: L2BLST_00558

7. (3R)-3-Hydroxypalmitoyl-[acyl-carrier-protein]:NADP+ oxidoreductase (MNXR190_i), EC 1.1.1.100, 2.3.1.85, 2.3.1.86
   H(+) + 3-oxopalmitoyl-[acyl-carrier protein] + NADPH <-> (3R)-3-Hydroxypalmitoyl-[acyl-carrier protein] + NADP(+)  (intracellular)
   Genes: L2BLST_00242

8. (3R)-3-Hydroxypalmitoyl-[acyl-carrier-protein] hydro-lyase (MNXR146_i), EC 2.3.1.85, 2.3.1.86, 4.2.1.59, 4.2.1.61
   H2O + trans-Hexadec-2-enoyl-[acp] <-> (3R)-3-Hydroxypalmitoyl-[acyl-carrier protein]  (intracellular)
   Genes: L2BLST_00558

9. (3R)-3-Hydroxytetradecanoyl-[acyl-carrier-protein]:NADP+ oxidoreductase (MNXR188_i), EC 1.1.1.100, 2.3.1.85, 2.3.1.86
   H(+) + 3-Oxotetradecanoyl-[acp] + NADPH <-> (3R)-3-Hydroxytetradecanoyl-[acyl-carrier protein] + NADP(+)  (intracellular)
   Genes: L2BLST_00242

10. (3R)-3-Hydroxypalmitoyl-[acyl-carrier-protein] hydro-lyase (MNXR144_i), EC 2.3.1.85, 2.3.1.86, 4.2.1.59, 4.2.1.61
   H2O + trans-Tetradec-2-enoyl-[acp] <-> (3R)-3-Hydroxytetradecanoyl-[acyl-carrier protein]  (intracellular)
   Genes: L2BLST_00558

11. (3R)-3-Hydroxydodecanoyl-[acyl-carrier-protein]:NADP+ oxidoreductase (MNXR186_i), EC 1.1.1.100, 2.3.1.85, 2.3.1.86
   H(+) + 3-Oxododecanoyl-[acp] + NADPH <-> (R)-3-Hydroxydodecanoyl-[acp] + NADP(+)  (intracellular)
   Genes: L2BLST_00242

12. (3R)-3-Hydroxybutanoyl-[acyl-carrier-protein] hydro-lyase (MNXR142_i), EC 2.3.1.85, 2.3.1.86, 4.2.1.58, 4.2.1.59, 4.2.1.60, 4.2.1.61
   H2O + trans-Dodec-2-enoyl-[acp] <-> (R)-3-Hydroxydodecanoyl-[acp]  (intracellular)
   Genes: L2BLST_00558

13. (3R)-3-Hydroxydecanoyl-[acyl-carrier-protein]:NADP+ oxidoreductase (MNXR185_i), EC 1.1.1.100, 2.3.1.85, 2.3.1.86
   H(+) + 3-Oxodecanoyl-[acp] + NADPH <-> (3R)-3-Hydroxydecanoyl-[acyl-carrier protein] + NADP(+)  (intracellular)
   Genes: L2BLST_00242

14. (3R)-3-Hydroxybutanoyl-[acyl-carrier-protein] hydro-lyase (MNXR141_i), EC 2.3.1.85, 2.3.1.86, 4.2.1.58, 4.2.1.59, 4.2.1.60, 4.2.1.61
   H2O + trans-Dec-2-enoyl-[acp] <-> (3R)-3-Hydroxydecanoyl-[acyl-carrier protein]  (intracellular)
   Genes: L2BLST_00558

15. (3R)-3-Hydroxyoctanoyl-[acyl-carrier-protein]:NADP+ oxidoreductase (MNXR196_i), EC 1.1.1.100, 2.3.1.85, 2.3.1.86
   H(+) + 3-Oxooctanoyl-[acp] + NADPH <-> (3R)-3-Hydroxyoctanoyl-[acyl-carrier protein] + NADP(+)  (intracellular)
   Genes: L2BLST_00242

16. (3R)-3-Hydroxybutanoyl-[acyl-carrier-protein] hydro-lyase (MNXR152_i), EC 2.3.1.85, 2.3.1.86, 4.2.1.58, 4.2.1.59, 4.2.1.61
   H2O + trans-Oct-2-enoyl-[acp] <-> (3R)-3-Hydroxyoctanoyl-[acyl-carrier protein]  (intracellular)
   Genes: L2BLST_00558

17. (3R)-3-Hydroxyhexanoyl-[acyl-carrier-protein]:NADP+ oxidoreductase (MNXR195_i), EC 1.1.1.100, 2.3.1.85, 2.3.1.86
   H(+) + 3-Oxohexanoyl-[acp] + NADPH <-> (R)-3-Hydroxyhexanoyl-[acp] + NADP(+)  (intracellular)
   Genes: L2BLST_00242

18. (3R)-3-Hydroxybutanoyl-[acyl-carrier-protein] hydro-lyase (MNXR151_i), EC 2.3.1.85, 2.3.1.86, 4.2.1.58, 4.2.1.59
   H2O + trans-Hex-2-enoyl-[acp] <-> (R)-3-Hydroxyhexanoyl-[acp]  (intracellular)
   Genes: L2BLST_00558

19. (3R)-3-Hydroxybutanoyl-[acyl-carrier protein]:NADP+ oxidoreductase (MNXR15709_i), EC 1.1.1.100, 2.3.1.85, 2.3.1.86
   H(+) + acetoacetyl-[acyl-carrier protein] + NADPH <-> NADP(+) + (3R)-3-Hydroxybutanoyl-[acyl-carrier protein]  (intracellular)
   Genes: L2BLST_00242

20. (3R)-3-Hydroxybutanoyl-[acyl-carrier-protein] hydro-lyase (MNXR7646_i), EC 4.2.1.58, 4.2.1.59
   H2O + But-2-enoyl-[acyl-carrier protein] <-> (3R)-3-Hydroxybutanoyl-[acyl-carrier protein]  (intracellular)
   Genes: L2BLST_00558

21. Tetradecanoyl-[acyl-carrier protein]:malonyl-CoA C-acyltransferase(decarboxylating, oxoacyl- and enoyl-reducing and thioester-hydrolysing) (MNXR1832_i), EC 1.3.1.10, 2.3.1.85
   H(+) + trans-Tetradec-2-enoyl-[acp] + NADPH <-> NADP(+) + myristoyl-[acyl-carrier protein]  (intracellular)
   Genes: L2BLST_00105

22. Tetradecanoyl-[acyl-carrier protein]:malonyl-[acyl-carrier-protein] C-acyltransferase (decarboxylating) (MNXR36129_i), EC 2.3.1.179, 2.3.1.180, 2.3.1.41, 2.3.1.85, 2.3.1.86
   CO(2) + 3-oxopalmitoyl-[acyl-carrier protein] + holo-[acyl-carrier protein] <-> carboxyacetyl-[acyl-carrier protein] + myristoyl-[acyl-carrier protein]  (intracellular)
   Genes: L2BLST_00818

23. Acyl-[acyl-carrier-protein]:malonyl-[acyl-carrier-protein] C-acyltransferase (decarboxylating) (MNXR36022_i), EC 2.3.1.179, 2.3.1.180, 2.3.1.41, 2.3.1.85, 2.3.1.86
   acetyl-[acyl-carrier protein] + carboxyacetyl-[acyl-carrier protein] <-> acetoacetyl-[acyl-carrier protein] + CO(2) + holo-[acyl-carrier protein]  (intracellular)
   Genes: L2BLST_00244 or L2BLST_00818

24. acetyl-CoA:[acyl-carrier-protein] S-acetyltransferase (MNXR35617_i), EC 2.3.1.179, 2.3.1.180, 2.3.1.38, 2.3.1.41, 2.3.1.85, 2.3.1.86
   CoA + acetyl-[acyl-carrier protein] <-> acetyl-CoA(4-) + holo-[acyl-carrier protein]  (intracellular)
   Genes: L2BLST_00244 or MetaCyc_GJU4_863_MONOMER

25. dodecanoyl-[acyl-carrier-protein]:malonyl-[acyl-carrier-protein] C-acyltransferase (decarboxylating) (MNXR54913_i), EC 2.3.1.179, 2.3.1.180, 2.3.1.41, 2.3.1.85, 2.3.1.86
   CO(2) + 3-Oxotetradecanoyl-[acp] + holo-[acyl-carrier protein] <-> carboxyacetyl-[acyl-carrier protein] + a dodecanoyl-[acp]  (intracellular)
   Genes: L2BLST_00818

26. Dodecanoyl-[acyl-carrier protein]:malonyl-CoA C-acyltransferase(decarboxylating, oxoacyl- and enoyl-reducing) (MNXR55308_i), EC 1.3.1.9, 2.3.1.86
   H(+) + NADH(2-) + trans-Dodec-2-enoyl-[acp] <-> a dodecanoyl-[acp] + NAD(+)  (intracellular)
   Genes: L2BLST_00105

27. Dodecanoyl-[acyl-carrier protein]: malonyl-CoA C-acyltransferase(decarboxylating, oxoacyl- and enoyl-reducing and thioester-hydrolysing) (MNXR55309_i), EC 1.3.1.10, 2.3.1.85
   H(+) + trans-Dodec-2-enoyl-[acp] + NADPH <-> NADP(+) + a dodecanoyl-[acp]  (intracellular)
   Genes: L2BLST_00105

28. Dodecanoyl-[acyl-carrier-protein] hydrolase (MNXR36855_i), EC 3.1.2.14, 3.1.2.21
   H2O + a dodecanoyl-[acp] <-> H(+) + laurate + holo-[acyl-carrier protein]  (intracellular)

29. Decanoyl-[acyl-carrier protein]:malonyl-[acyl-carrier-protein] C-acyltransferase (decarboxylating) (MNXR36128_i), EC 2.3.1.179, 2.3.1.180, 2.3.1.41, 2.3.1.85, 2.3.1.86
   CO(2) + 3-Oxododecanoyl-[acp] + holo-[acyl-carrier protein] <-> decanoyl-[acyl-carrier protein] + carboxyacetyl-[acyl-carrier protein]  (intracellular)
   Genes: L2BLST_00818

30. Decanoyl-[acyl-carrier protein]:malonyl-CoA C-acyltransferase(decarboxylating, oxoacyl- and enoyl-reducing) (MNXR1825_i), EC 1.3.1.9, 2.3.1.86
   H(+) + NADH(2-) + trans-Dec-2-enoyl-[acp] <-> decanoyl-[acyl-carrier protein] + NAD(+)  (intracellular)
   Genes: L2BLST_00105

31. Decanoyl-[acyl-carrier protein]:malonyl-CoA C-acyltransferase(decarboxylating, oxoacyl- and enoyl-reducing and thioester-hydrolysing) (MNXR1826_i), EC 1.3.1.10, 2.3.1.85
   H(+) + trans-Dec-2-enoyl-[acp] + NADPH <-> decanoyl-[acyl-carrier protein] + NADP(+)  (intracellular)
   Genes: L2BLST_00105

32. Octanoyl-[acyl-carrier protein]:malonyl-CoA C-acyltransferase(decarboxylating, oxoacyl- and enoyl-reducing and thioester-hydrolysing) (MNXR1848_i), EC 1.3.1.10, 2.3.1.85
   H(+) + trans-Oct-2-enoyl-[acp] + NADPH <-> NADP(+) + octanoyl-[acyl-carrier protein]  (intracellular)
   Genes: L2BLST_00105

33. Hexanoyl-[acyl-carrier protein]:oxoacyl- and enoyl-reducing and thioester-hydrolysing) (MNXR1846_i), EC 1.3.1.10, 2.3.1.85
   H(+) + trans-Hex-2-enoyl-[acp] + NADPH <-> Hexanoyl-[acp] + NADP(+)  (intracellular)
   Genes: L2BLST_00105

34. hexanoyl-[acyl-carrier protein]:malonyl-[acyl-carrier-protein] C-acyltransferase (decarboxylating) (MNXR36126_i), EC 2.3.1.179, 2.3.1.180, 2.3.1.41, 2.3.1.85, 2.3.1.86
   CO(2) + 3-Oxooctanoyl-[acp] + holo-[acyl-carrier protein] <-> carboxyacetyl-[acyl-carrier protein] + Hexanoyl-[acp]  (intracellular)
   Genes: L2BLST_00818

35. Hexanoyl-[acyl-carrier protein]:malonyl-CoA C-acyltransferase(decarboxylating, oxoacyl- and enoyl-reducing) (MNXR1845_i), EC 1.3.1.9, 2.3.1.86
   H(+) + NADH(2-) + trans-Hex-2-enoyl-[acp] <-> Hexanoyl-[acp] + NAD(+)  (intracellular)
   Genes: L2BLST_00105

36. Tetradecanoyl-[acyl-carrier protein]:malonyl-CoA C-acyltransferase(decarboxylating, oxoacyl- and enoyl-reducing) (MNXR1831_i), EC 1.3.1.9, 2.3.1.86
   H(+) + NADH(2-) + trans-Tetradec-2-enoyl-[acp] <-> myristoyl-[acyl-carrier protein] + NAD(+)  (intracellular)
   Genes: L2BLST_00105

37. Octanoyl-[acyl-carrier protein]:malonyl-CoA C-acyltransferase(decarboxylating, oxoacyl- and enoyl-reducing) (MNXR1847_i), EC 1.3.1.9, 2.3.1.86
   H(+) + NADH(2-) + trans-Oct-2-enoyl-[acp] <-> NAD(+) + octanoyl-[acyl-carrier protein]  (intracellular)
   Genes: L2BLST_00105

38. Butyryl-[acyl-carrier protein]:malonyl-CoA C-acyltransferase(decarboxylating, oxoacyl- and enoyl-reducing) (MNXR1843_i), EC 1.3.1.9, 2.3.1.86
   H(+) + NADH(2-) + But-2-enoyl-[acyl-carrier protein] <-> Butyryl-[acp] + NAD(+)  (intracellular)
   Genes: L2BLST_00105

39. butyryl-[acyl-carrier protein]:malonyl-[acyl-carrier-protein] C-acyltransferase (decarboxylating) (MNXR36125_i), EC 2.3.1.179, 2.3.1.180, 2.3.1.41, 2.3.1.85, 2.3.1.86
   CO(2) + 3-Oxohexanoyl-[acp] + holo-[acyl-carrier protein] <-> carboxyacetyl-[acyl-carrier protein] + Butyryl-[acp]  (intracellular)
   Genes: L2BLST_00818

40. Butyryl-[acyl-carrier protein]:malonyl-CoA C-acyltransferase(decarboxylating, oxoacyl- and enoyl-reducing and thioester-hydrolysing) (MNXR1844_i), EC 1.3.1.10
   H(+) + But-2-enoyl-[acyl-carrier protein] + NADPH <-> Butyryl-[acp] + NADP(+)  (intracellular)
   Genes: L2BLST_00105

41. Octanoyl-[acyl-carrier protein]:malonyl-[acyl-carrier-protein] C-acyltransferase (decarboxylating) (MNXR36127_i), EC 2.3.1.179, 2.3.1.180, 2.3.1.41, 2.3.1.85, 2.3.1.86
   CO(2) + 3-Oxodecanoyl-[acp] + holo-[acyl-carrier protein] <-> carboxyacetyl-[acyl-carrier protein] + octanoyl-[acyl-carrier protein]  (intracellular)
   Genes: L2BLST_00818

42. Malonyl-CoA:[acyl-carrier-protein] S-malonyltransferase (MNXR35619_i), EC 2.3.1.0, 2.3.1.39, 2.3.1.85, 2.3.1.86
   CoA + carboxyacetyl-[acyl-carrier protein] <-> malonyl-CoA(5-) + holo-[acyl-carrier protein]  (intracellular)
   Genes: L2BLST_00243

43. Acetyl-CoA:carbon-dioxide ligase (ADP-forming) (MNXR358_i), EC 6.4.1.2
   H(+) + malonyl-CoA(5-) + ADP + phosphate <-> acetyl-CoA(4-) + ATP + bicarbonate  (intracellular)
   Genes: L2BLST_00125 or L2BLST_00126 or L2BLST_00270 or L2BLST_00298